A KEGG organism pathway
Organism: Allobaculum mucilyticum (Prokaryotes > Bacteria > other Bacillota > Allobaculum) (part 1 of 2)
The steps and any description are KEGG's general ones. This genome's genes are matched to them by orthology.

[Reaction sequence 1]
Step 1: Pyruvate <=> (S)-2-Acetolactate. (S)-2-Acetolactate + CO2 <=> 2 Pyruvate (R00226, EC 2.2.1.6). Catalysed by acetolactate synthase I/II/III large subunit: ilvB (KWG62_08720); acetolactate synthase I/III small subunit: ilvN (KWG62_08725).
Step 2: (S)-2-Acetolactate <=> 3-Hydroxy-3-methyl-2-oxobutanoic acid (R05071, EC 1.1.1.86). Catalysed by ketol-acid reductoisomerase: ilvC (KWG62_08730).
Step 3: 3-Hydroxy-3-methyl-2-oxobutanoic acid <=> (R)-2,3-Dihydroxy-3-methylbutanoate. (R)-2,3-Dihydroxy-3-methylbutanoate + NADP+ <=> 3-Hydroxy-3-methyl-2-oxobutanoic acid + NADPH + H+ (R04440, EC 1.1.1.86). Catalysed by ketol-acid reductoisomerase: ilvC.
Alternative to steps 2-3: (S)-2-Acetolactate => (R)-2,3-Dihydroxy-3-methylbutanoate. (R)-2,3-Dihydroxy-3-methylbutanoate + NADP+ <=> (S)-2-Acetolactate + NADPH + H+ (R04439, EC 1.1.1.86). Catalysed by ketol-acid reductoisomerase: ilvC.
Step 4: (R)-2,3-Dihydroxy-3-methylbutanoate <=> 3-Methyl-2-oxobutanoic acid. (R)-2,3-Dihydroxy-3-methylbutanoate <=> 3-Methyl-2-oxobutanoic acid + H2O (R04441, EC 4.2.1.9). Catalysed by dihydroxy-acid dehydratase: ilvD (KWG62_08735).
Step 5: 3-Methyl-2-oxobutanoic acid <=> L-Valine. L-Valine + 2-Oxoglutarate <=> 3-Methyl-2-oxobutanoic acid + L-Glutamate (R01214, EC 2.6.1.42). Catalysed by branched-chain amino acid aminotransferase: KWG62_08700.
Step 6: New starting compound: 2-Oxobutanoate <=> (S)-2-Aceto-2-hydroxybutanoate. Pyruvate + 2-Oxobutanoate <=> (S)-2-Aceto-2-hydroxybutanoate + CO2 (R08648, EC 2.2.1.6). Catalysed by acetolactate synthase I/II/III large subunit: ilvB; acetolactate synthase I/III small subunit: ilvN.
Step 7: (S)-2-Aceto-2-hydroxybutanoate <=> (R)-3-Hydroxy-3-methyl-2-oxopentanoate (R05069, EC 1.1.1.86). Catalysed by ketol-acid reductoisomerase: ilvC.
Step 8: (R)-3-Hydroxy-3-methyl-2-oxopentanoate <=> (R)-2,3-Dihydroxy-3-methylpentanoate. (R)-2,3-Dihydroxy-3-methylpentanoate + NADP+ <=> (R)-3-Hydroxy-3-methyl-2-oxopentanoate + NADPH + H+ (R05068, EC 1.1.1.86). Catalysed by ketol-acid reductoisomerase: ilvC.
Step 9: (R)-2,3-Dihydroxy-3-methylpentanoate <=> (S)-3-Methyl-2-oxopentanoic acid. (R)-2,3-Dihydroxy-3-methylpentanoate <=> (S)-3-Methyl-2-oxopentanoic acid + H2O (R05070, EC 4.2.1.9). Catalysed by dihydroxy-acid dehydratase: ilvD.
Step 10: (S)-3-Methyl-2-oxopentanoic acid <=> L-Isoleucine. L-Isoleucine + 2-Oxoglutarate <=> (S)-3-Methyl-2-oxopentanoic acid + L-Glutamate (R02199, EC 2.6.1.42). Catalysed by branched-chain amino acid aminotransferase: KWG62_08700.

[Reaction sequence 2]
Step 1: 5-Phospho-alpha-D-ribose 1-diphosphate <=> 1-(5-Phospho-D-ribosyl)-ATP. 1-(5-Phospho-D-ribosyl)-ATP + Diphosphate <=> ATP + 5-Phospho-alpha-D-ribose 1-diphosphate (R01071, EC 2.4.2.17). Catalysed by ATP phosphoribosyltransferase: hisG (KWG62_01795); ATP phosphoribosyltransferase regulatory subunit: KWG62_01800.
Step 2: 1-(5-Phospho-D-ribosyl)-ATP <=> Phosphoribosyl-AMP. 1-(5-Phospho-D-ribosyl)-ATP + H2O <=> Phosphoribosyl-AMP + Diphosphate (R04035, EC 3.6.1.31). Catalysed by phosphoribosyl-ATP pyrophosphohydrolase: hisE (KWG62_01755).
Step 3: Phosphoribosyl-AMP <=> 5-(5-Phospho-D-ribosylaminoformimino)-1-(5-phosphoribosyl)-imidazole-4-carboxamide. Phosphoribosyl-AMP + H2O <=> 5-(5-Phospho-D-ribosylaminoformimino)-1-(5-phosphoribosyl)-imidazole-4-carboxamide (R04037, EC 3.5.4.19). Catalysed by phosphoribosyl-AMP cyclohydrolase: hisI (KWG62_01760).
Step 4: 5-(5-Phospho-D-ribosylaminoformimino)-1-(5-phosphoribosyl)-imidazole-4-carboxamide <=> N-(5'-Phospho-D-1'-ribulosylformimino)-5-amino-1-(5''-phospho-D-ribosyl)-4-imidazolecarboxamide (R04640, EC 5.3.1.16). Catalysed by phosphoribosylformimino-5-aminoimidazole carboxamide ribotide isomerase: hisA (KWG62_01770).
Step 5: N-(5'-Phospho-D-1'-ribulosylformimino)-5-amino-1-(5''-phospho-D-ribosyl)-4-imidazolecarboxamide <=> D-erythro-1-(Imidazol-4-yl)glycerol 3-phosphate. N-(5'-Phospho-D-1'-ribulosylformimino)-5-amino-1-(5''-phospho-D-ribosyl)-4-imidazolecarboxamide + L-Glutamine <=> D-erythro-1-(Imidazol-4-yl)glycerol 3-phosphate + 1-(5'-Phosphoribosyl)-5-amino-4-imidazolecarboxamide + L-Glutamate (R04558, EC 4.3.2.10). Catalysed by imidazole glycerol-phosphate synthase subunit HisF: hisF (KWG62_01765); imidazole glycerol-phosphate synthase subunit HisH: hisH (KWG62_01775).
Step 6: D-erythro-1-(Imidazol-4-yl)glycerol 3-phosphate <=> 3-(Imidazol-4-yl)-2-oxopropyl phosphate. D-erythro-1-(Imidazol-4-yl)glycerol 3-phosphate <=> 3-(Imidazol-4-yl)-2-oxopropyl phosphate + H2O (R03457, EC 4.2.1.19). Catalysed by imidazoleglycerol-phosphate dehydratase: hisB (KWG62_01780).
Step 7: 3-(Imidazol-4-yl)-2-oxopropyl phosphate <=> L-Histidinol phosphate. L-Histidinol phosphate + 2-Oxoglutarate <=> 3-(Imidazol-4-yl)-2-oxopropyl phosphate + L-Glutamate (R03243, EC 2.6.1.9). Catalysed by histidinol-phosphate aminotransferase: KWG62_01785.
Step 8: L-Histidinol phosphate <=> L-Histidinol. L-Histidinol phosphate + H2O <=> L-Histidinol + Orthophosphate (R03013, EC 3.1.3.15). Catalysed by histidinol-phosphatase (PHP family): KWG62_09445.
Step 9: L-Histidinol <=> L-Histidinal. L-Histidinol + NAD+ <=> L-Histidinal + NADH + H+ (R03012, EC 1.1.1.23). Catalysed by histidinol dehydrogenase: hisD (KWG62_01790).
Step 10: L-Histidinal <=> L-Histidine. L-Histidinal + H2O + NAD+ <=> L-Histidine + NADH + H+ (R01163, EC 1.1.1.23). Catalysed by histidinol dehydrogenase: hisD.

[Reaction sequence 3]
Step 1: L-Aspartate <=> 4-Phospho-L-aspartate. ATP + L-Aspartate <=> ADP + 4-Phospho-L-aspartate (R00480, EC 2.7.2.4). Catalysed by aspartate kinase: KWG62_02360.
Step 2: 4-Phospho-L-aspartate <=> L-Aspartate 4-semialdehyde. L-Aspartate 4-semialdehyde + Orthophosphate + NADP+ <=> 4-Phospho-L-aspartate + NADPH + H+ (R02291, EC 1.2.1.11). Catalysed by aspartate-semialdehyde dehydrogenase: KWG62_02365.
Step 3: L-Aspartate 4-semialdehyde <=> (2S,4S)-4-Hydroxy-2,3,4,5-tetrahydrodipicolinate. L-Aspartate 4-semialdehyde + Pyruvate <=> (2S,4S)-4-Hydroxy-2,3,4,5-tetrahydrodipicolinate + H2O (R10147, EC 4.3.3.7). Catalysed by 4-hydroxy-tetrahydrodipicolinate synthase: dapA (KWG62_04210).
Step 4: (2S,4S)-4-Hydroxy-2,3,4,5-tetrahydrodipicolinate <=> 2,3,4,5-Tetrahydrodipicolinate. 2,3,4,5-Tetrahydrodipicolinate + NAD+ + H2O <=> (2S,4S)-4-Hydroxy-2,3,4,5-tetrahydrodipicolinate + NADH + H+ (R04198, EC 1.17.1.8). Catalysed by 4-hydroxy-tetrahydrodipicolinate reductase: dapB (KWG62_04205). Alternatively: 2,3,4,5-Tetrahydrodipicolinate + NADP+ + H2O <=> (2S,4S)-4-Hydroxy-2,3,4,5-tetrahydrodipicolinate + NADPH + H+ (R04199, EC 1.17.1.8). Catalysed by 4-hydroxy-tetrahydrodipicolinate reductase: dapB.
Step 5: 2,3,4,5-Tetrahydrodipicolinate <=> LL-2,6-Diaminoheptanedioate. LL-2,6-Diaminoheptanedioate + 2-Oxoglutarate <=> 2,3,4,5-Tetrahydrodipicolinate + L-Glutamate + H2O (R07613, EC 2.6.1.83). Catalysed by LL-diaminopimelate aminotransferase: KWG62_07385, KWG62_10285.
Step 6: LL-2,6-Diaminoheptanedioate <=> meso-2,6-Diaminoheptanedioate (R02735, EC 5.1.1.7). Catalysed by diaminopimelate epimerase: dapF (KWG62_04945).
Step 7: meso-2,6-Diaminoheptanedioate <=> L-Lysine. meso-2,6-Diaminoheptanedioate <=> L-Lysine + CO2 (R00451, EC 4.1.1.20). Catalysed by diaminopimelate decarboxylase: lysA (KWG62_04940).

[Reaction sequence 4]
Step 1: L-Aspartate <=> 4-Phospho-L-aspartate. Reaction R00480 (KWG62_02360), as in step 1 of reaction sequence 3.
Step 2: 4-Phospho-L-aspartate <=> L-Aspartate 4-semialdehyde. Reaction R02291 (KWG62_02365), as in step 2 of reaction sequence 3.
Step 3: L-Aspartate 4-semialdehyde <=> L-Homoserine. L-Homoserine + NAD+ <=> L-Aspartate 4-semialdehyde + NADH + H+ (R01773, EC 1.1.1.3). Catalysed by homoserine dehydrogenase: KWG62_02355. Alternatively: L-Homoserine + NADP+ <=> L-Aspartate 4-semialdehyde + NADPH + H+ (R01775, EC 1.1.1.3). Catalysed by homoserine dehydrogenase: KWG62_02355.
Step 4: L-Homoserine <=> O-Phospho-L-homoserine. ATP + L-Homoserine <=> ADP + O-Phospho-L-homoserine (R01771, EC 2.7.1.39). Catalysed by homoserine kinase: thrB (KWG62_02345).
Step 5: O-Phospho-L-homoserine <=> L-Threonine. O-Phospho-L-homoserine + H2O <=> L-Threonine + Orthophosphate (R01466, EC 4.2.3.1). Catalysed by threonine synthase: thrC (KWG62_02350).

[Reaction sequence 5]
Step 1: 3-Methyl-2-oxobutanoic acid + Acetyl-CoA <=> alpha-Isopropylmalate. alpha-Isopropylmalate + CoA <=> Acetyl-CoA + 3-Methyl-2-oxobutanoic acid + H2O (R01213, EC 2.3.3.13). Catalysed by 2-isopropylmalate synthase: KWG62_04570.
Step 2: alpha-Isopropylmalate <=> (2R,3S)-3-Isopropylmalate. alpha-Isopropylmalate <=> 2-Isopropylmaleate + H2O (R03968, EC 4.2.1.33). Catalysed by 3-isopropylmalate/(R)-2-methylmalate dehydratase large subunit: leuC (KWG62_04565); 3-isopropylmalate/(R)-2-methylmalate dehydratase small subunit: leuD (KWG62_04560). Then: (2R,3S)-3-Isopropylmalate <=> 2-Isopropylmaleate + H2O (R04001, EC 4.2.1.33). Catalysed by 3-isopropylmalate/(R)-2-methylmalate dehydratase large subunit: leuC; 3-isopropylmalate/(R)-2-methylmalate dehydratase small subunit: leuD.
Step 3: (2R,3S)-3-Isopropylmalate => 4-Methyl-2-oxopentanoate. (2R,3S)-3-Isopropylmalate + NAD+ <=> (2S)-2-Isopropyl-3-oxosuccinate + NADH + H+ (R04426, EC 1.1.1.85). Catalysed by 3-isopropylmalate dehydrogenase: leuB (KWG62_04555). Then: 4-Methyl-2-oxopentanoate + CO2 <=> (2S)-2-Isopropyl-3-oxosuccinate (R01652). Non-enzymatic.

[Reaction sequence 6]
Step 1: D-Glucose 1-phosphate <=> dTDP-glucose. dTTP + D-Glucose 1-phosphate <=> Diphosphate + dTDP-glucose (R02328, EC 2.7.7.24). Catalysed by glucose-1-phosphate thymidylyltransferase: rfbA (KWG62_03655).
Step 2: dTDP-glucose <=> dTDP-4-oxo-6-deoxy-D-glucose. dTDP-glucose <=> dTDP-4-oxo-6-deoxy-D-glucose + H2O (R06513, EC 4.2.1.46). Catalysed by dTDP-glucose 4,6-dehydratase: rfbB (KWG62_03645).
Step 3: dTDP-4-oxo-6-deoxy-D-glucose <=> dTDP-4-dehydro-beta-L-rhamnose (R06514, EC 5.1.3.13). Catalysed by dTDP-4-dehydrorhamnose 3,5-epimerase: rfbC (KWG62_03650).
Step 4: dTDP-4-dehydro-beta-L-rhamnose <=> dTDP-L-rhamnose. dTDP-L-rhamnose + NADP+ <=> dTDP-4-dehydro-beta-L-rhamnose + NADPH + H+ (R02777, EC 1.1.1.133). Catalysed by dTDP-4-dehydrorhamnose reductase: rfbD (KWG62_03640).

[Reaction sequence 7]
Step 1: L-Serine <=> O-Acetyl-L-serine. L-Serine + Acetyl-CoA <=> O-Acetyl-L-serine + CoA (R00586, EC 2.3.1.30). Catalysed by serine O-acetyltransferase: KWG62_04805, KWG62_12985.
Step 2: O-Acetyl-L-serine + Hydrogen sulfide <=> L-Cysteine. O-Acetyl-L-serine + Hydrogen sulfide <=> L-Cysteine + Acetate (R00897, EC 2.5.1.47). Catalysed by cysteine synthase: cysK (KWG62_09825), cysK (KWG62_12270).

[Reaction sequence 8 (genes listed for only part of it)]
Step 1: D-Glyceraldehyde 3-phosphate + Pyruvate <=> 1-Deoxy-D-xylulose 5-phosphate. Pyruvate + D-Glyceraldehyde 3-phosphate <=> 1-Deoxy-D-xylulose 5-phosphate + CO2 (R05636, EC 2.2.1.7). Catalysed by 1-deoxy-D-xylulose-5-phosphate synthase: dxs (KWG62_00650).
Step 2: 1-Deoxy-D-xylulose 5-phosphate <=> 2-C-Methyl-D-erythritol 4-phosphate. 2-C-Methyl-D-erythritol 4-phosphate + NADP+ <=> 1-Deoxy-D-xylulose 5-phosphate + NADPH + H+ (R05688, EC 1.1.1.267). Catalysed by 1-deoxy-D-xylulose-5-phosphate reductoisomerase: dxr (KWG62_04140).
Step 3: 2-C-Methyl-D-erythritol 4-phosphate <=> 4-(Cytidine 5'-diphospho)-2-C-methyl-D-erythritol. 2-C-Methyl-D-erythritol 4-phosphate + CTP <=> 4-(Cytidine 5'-diphospho)-2-C-methyl-D-erythritol + Diphosphate (R05633, EC 2.7.7.60). Catalysed by 2-C-methyl-D-erythritol 4-phosphate cytidylyltransferase: ispD (KWG62_07570).
Step 4: 4-(Cytidine 5'-diphospho)-2-C-methyl-D-erythritol <=> 2-Phospho-4-(cytidine 5'-diphospho)-2-C-methyl-D-erythritol. 4-(Cytidine 5'-diphospho)-2-C-methyl-D-erythritol + ATP <=> 2-Phospho-4-(cytidine 5'-diphospho)-2-C-methyl-D-erythritol + ADP (R05634, EC 2.7.1.148). Catalysed by 4-diphosphocytidyl-2-C-methyl-D-erythritol kinase: ispE (KWG62_06660).
Step 5: 2-Phospho-4-(cytidine 5'-diphospho)-2-C-methyl-D-erythritol <=> 2-C-Methyl-D-erythritol 2,4-cyclodiphosphate. 2-Phospho-4-(cytidine 5'-diphospho)-2-C-methyl-D-erythritol <=> 2-C-Methyl-D-erythritol 2,4-cyclodiphosphate + CMP (R05637, EC 4.6.1.12). Catalysed by 2-C-methyl-D-erythritol 2,4-cyclodiphosphate synthase: ispF (KWG62_08520).
Step 6: 2-C-Methyl-D-erythritol 2,4-cyclodiphosphate <=> 1-Hydroxy-2-methyl-2-butenyl 4-diphosphate. 2-C-Methyl-D-erythritol 2,4-cyclodiphosphate + 2 Reduced ferredoxin <=> 1-Hydroxy-2-methyl-2-butenyl 4-diphosphate + H2O + 2 Oxidized ferredoxin (R08689, EC 1.17.7.1). Catalysed by (E)-4-hydroxy-3-methylbut-2-enyl-diphosphate synthase: ispG (KWG62_07850). Alternatively: 1-Hydroxy-2-methyl-2-butenyl 4-diphosphate + H2O + Oxidized flavodoxin <=> 2-C-Methyl-D-erythritol 2,4-cyclodiphosphate + Reduced flavodoxin (R10859, EC 1.17.7.3). Catalysed by (E)-4-hydroxy-3-methylbut-2-enyl-diphosphate synthase: ispG.
Step 7: 1-Hydroxy-2-methyl-2-butenyl 4-diphosphate <=> Isopentenyl diphosphate. 1-Hydroxy-2-methyl-2-butenyl 4-diphosphate + 2 Reduced ferredoxin + 2 H+ <=> Isopentenyl diphosphate + 2 Oxidized ferredoxin + H2O (R05884, EC 1.17.7.4). Catalysed by 4-hydroxy-3-methylbut-2-en-1-yl diphosphate reductase: ispH (KWG62_12840).
Step 8: Isopentenyl diphosphate <=> Dimethylallyl diphosphate. Reaction R01123. No gene is listed for this step.

[Reaction sequence 9 (genes listed for only part of it)]
Step 1: Phosphoenolpyruvate + D-Erythrose 4-phosphate <=> 2-Dehydro-3-deoxy-D-arabino-heptonate 7-phosphate. Phosphoenolpyruvate + D-Erythrose 4-phosphate + H2O <=> 2-Dehydro-3-deoxy-D-arabino-heptonate 7-phosphate + Orthophosphate (R01826, EC 2.5.1.54). Catalysed by 3-deoxy-7-phosphoheptulonate synthase: KWG62_01530; 3-deoxy-7-phosphoheptulonate synthase: aroF (KWG62_12705).
Step 2: 2-Dehydro-3-deoxy-D-arabino-heptonate 7-phosphate <=> 3-Dehydroquinate. 2-Dehydro-3-deoxy-D-arabino-heptonate 7-phosphate <=> 3-Dehydroquinate + Orthophosphate (R03083, EC 4.2.3.4). Catalysed by 3-dehydroquinate synthase: KWG62_05810.
Step 3: 3-Dehydroquinate <=> 3-Dehydroshikimate. 3-Dehydroquinate <=> 3-Dehydroshikimate + H2O (R03084, EC 4.2.1.10). Catalysed by 3-dehydroquinate dehydratase I: aroD (KWG62_12665).
Step 4: 3-Dehydroshikimate <=> Shikimate. Reaction R02413. No gene is listed for this step.
Step 5: Shikimate <=> Shikimate 3-phosphate. ATP + Shikimate <=> ADP + Shikimate 3-phosphate (R02412, EC 2.7.1.71). Catalysed by shikimate kinase: KWG62_12630.
Step 6: Shikimate 3-phosphate <=> 5-O-(1-Carboxyvinyl)-3-phosphoshikimate. Phosphoenolpyruvate + Shikimate 3-phosphate <=> Orthophosphate + 5-O-(1-Carboxyvinyl)-3-phosphoshikimate (R03460, EC 2.5.1.19). Catalysed by 3-phosphoshikimate 1-carboxyvinyltransferase: aroA (KWG62_05820).
Step 7: 5-O-(1-Carboxyvinyl)-3-phosphoshikimate <=> Chorismate. 5-O-(1-Carboxyvinyl)-3-phosphoshikimate <=> Chorismate + Orthophosphate (R01714, EC 4.2.3.5). Catalysed by chorismate synthase: aroC (KWG62_05815).

[Reaction sequence 10 (genes listed for only part of it)]
Step 1: Ammonia <=> L-Glutamine. ATP + L-Glutamate + Ammonia <=> ADP + Orthophosphate + L-Glutamine (R00253, EC 6.3.1.2). Catalysed by glutamine synthetase: KWG62_00105, KWG62_00190.
Step 2: L-Glutamine <=> Carbamoyl phosphate. 2 ATP + L-Glutamine + HCO3- + H2O <=> 2 ADP + Orthophosphate + L-Glutamate + Carbamoyl phosphate (R00575, EC 6.3.5.5). Catalysed by carbamoyl-phosphate synthase large subunit: carB (KWG62_07120); carbamoyl-phosphate synthase small subunit: carA (KWG62_07115).
Step 3: Carbamoyl phosphate <=> L-Citrulline. Carbamoyl phosphate + L-Ornithine <=> Orthophosphate + L-Citrulline (R01398, EC 2.1.3.3). Catalysed by ornithine carbamoyltransferase: argF (KWG62_04840).
Step 4: L-Citrulline <=> N-(L-Arginino)succinate. ATP + L-Citrulline + L-Aspartate <=> AMP + Diphosphate + N-(L-Arginino)succinate (R01954, EC 6.3.4.5). Catalysed by argininosuccinate synthase: KWG62_04870.
Step 5: N-(L-Arginino)succinate <=> L-Arginine. N-(L-Arginino)succinate <=> Fumarate + L-Arginine (R01086, EC 4.3.2.1). Catalysed by argininosuccinate lyase: argH (KWG62_04865).
Step 6: L-Arginine <=> CO2 + Ammonia. Reaction R13308. No gene is listed for this step.

[Reaction sequence 11]
Step 1: Chorismate <=> Prephenate (R01715, EC 5.4.99.5). Catalysed by chorismate mutase: KWG62_02340; chorismate mutase / prephenate dehydratase: KWG62_05805.
Step 2: Prephenate <=> Phenylpyruvate. Prephenate <=> Phenylpyruvate + H2O + CO2 (R01373, EC 4.2.1.51). Catalysed by chorismate mutase / prephenate dehydratase: KWG62_05805.
Step 3: Phenylpyruvate <=> L-Phenylalanine. L-Phenylalanine + 2-Oxoglutarate <=> Phenylpyruvate + L-Glutamate (R00694, EC 2.6.1.9). Catalysed by histidinol-phosphate aminotransferase: KWG62_01785.

[Reaction sequence 12]
Step 1: Dimethylallyl diphosphate + Isopentenyl diphosphate <=> Geranyl diphosphate. Dimethylallyl diphosphate + Isopentenyl diphosphate <=> Diphosphate + Geranyl diphosphate (R01658, EC 2.5.1.1). Catalysed by geranylgeranyl diphosphate synthase, type II: KWG62_00655.
Step 2: Geranyl diphosphate + Isopentenyl diphosphate <=> trans,trans-Farnesyl diphosphate. Geranyl diphosphate + Isopentenyl diphosphate <=> Diphosphate + trans,trans-Farnesyl diphosphate (R02003, EC 2.5.1.10). Catalysed by geranylgeranyl diphosphate synthase, type II: KWG62_00655.
Step 3: trans,trans-Farnesyl diphosphate + Isopentenyl diphosphate <=> Geranylgeranyl diphosphate. trans,trans-Farnesyl diphosphate + Isopentenyl diphosphate <=> Diphosphate + Geranylgeranyl diphosphate (R02061, EC 2.5.1.29). Catalysed by geranylgeranyl diphosphate synthase, type II: KWG62_00655.

[Reaction sequence 13 (genes listed for only part of it)]
Step 1: D-Glucose 1-phosphate <=> ADP-glucose. ATP + D-Glucose 1-phosphate <=> Diphosphate + ADP-glucose (R00948, EC 2.7.7.27). Catalysed by glucose-1-phosphate adenylyltransferase: KWG62_11255, KWG62_11260.
Step 2: ADP-glucose <=> Amylose. ADP-glucose + Amylose <=> ADP + Amylose (R02421, EC 2.4.1.21). Catalysed by starch synthase: glgA (KWG62_11265).
Step 3: Amylose <=> Starch (R02110, EC 2.4.1.18). Catalysed by 1,4-alpha-glucan branching enzyme: glgB (KWG62_06620).
Step 4: Starch <=> Maltodextrin. Reaction R11261. No gene is listed for this step.
Step 5: Maltodextrin <=> 1-alpha-D-[(1->4)-alpha-D-Glucosyl](n-1)-alpha-D-glucopyranoside. Reaction R01824. No gene is listed for this step.
Step 6: 1-alpha-D-[(1->4)-alpha-D-Glucosyl](n-1)-alpha-D-glucopyranoside <=> alpha,alpha-Trehalose. Reaction R11256. No gene is listed for this step.

[Further reactions]
Acetyl-CoA <=> Acetoacetyl-CoA. 2 Acetyl-CoA <=> CoA + Acetoacetyl-CoA (R00238, EC 2.3.1.9). Catalysed by acetyl-CoA C-acetyltransferase: KWG62_00860.
L-Glutamate <=> L-Glutamyl-tRNA(Glu). tRNA(Glu) + L-Glutamate + ATP <=> L-Glutamyl-tRNA(Glu) + Diphosphate + AMP (R05578, EC 6.1.1.17). Catalysed by glutamyl-tRNA synthetase: gltX (KWG62_10240).
Hydroxymethylbilane <=> Uroporphyrinogen III. Hydroxymethylbilane <=> Uroporphyrinogen III + H2O (R03165, EC 4.2.1.75). Catalysed by uroporphyrinogen III methyltransferase / synthase: cobA (KWG62_01135).
Glycine <=> L-Serine. 5,10-Methylenetetrahydrofolate + Glycine + H2O <=> Tetrahydrofolate + L-Serine (R00945, EC 2.1.2.1). Catalysed by glycine hydroxymethyltransferase: KWG62_08460.
Riboflavin <=> FMN. ATP + Riboflavin <=> ADP + FMN (R00549, EC 2.7.1.26). Catalysed by riboflavin kinase / FMN adenylyltransferase: KWG62_00680.
FMN <=> FAD. ATP + FMN <=> Diphosphate + FAD (R00161, EC 2.7.7.2). Catalysed by riboflavin kinase / FMN adenylyltransferase: KWG62_00680.
D-Fructose 6-phosphate <=> D-Mannose 6-phosphate. D-Mannose 6-phosphate <=> D-Fructose 6-phosphate (R00772, EC 5.3.1.8). Catalysed by mannose-6-phosphate isomerase: KWG62_04505.
Uroporphyrinogen III <=> Precorrin 2. 2 S-Adenosyl-L-methionine + Uroporphyrinogen III <=> 2 S-Adenosyl-L-homocysteine + Precorrin 2 (R03194, EC 2.1.1.107). Catalysed by uroporphyrinogen III methyltransferase / synthase: cobA.
Precorrin 2 <=> Sirohydrochlorin. Precorrin 2 + NAD+ <=> Sirohydrochlorin + NADH + H+ (R03947, EC 1.3.1.76). Catalysed by precorrin-2 dehydrogenase: KWG62_01130.
Indoleglycerol phosphate <=> Indole. Indoleglycerol phosphate <=> Indole + D-Glyceraldehyde 3-phosphate (R02340, EC 4.2.1.20). Catalysed by tryptophan synthase beta chain: KWG62_10050.
L-Methionine <=> S-Adenosyl-L-methionine. Orthophosphate + Diphosphate + S-Adenosyl-L-methionine <=> ATP + L-Methionine + H2O (R00177, EC 2.5.1.6). Catalysed by S-adenosylmethionine synthetase: metK (KWG62_04000).
Acetyl-CoA + Oxaloacetate <=> Citrate. Citrate + CoA <=> Acetyl-CoA + H2O + Oxaloacetate (R00351, EC 2.3.3.1). Catalysed by citrate synthase: KWG62_01845.
Citrate <=> cis-Aconitate. Citrate <=> cis-Aconitate + H2O (R01325, EC 4.2.1.3). Catalysed by aconitate hydratase: KWG62_01840.
cis-Aconitate <=> Isocitrate. Isocitrate <=> cis-Aconitate + H2O (R01900, EC 4.2.1.3). Catalysed by aconitate hydratase: KWG62_01840.
Indoleglycerol phosphate <=> L-Tryptophan. L-Serine + Indoleglycerol phosphate <=> L-Tryptophan + D-Glyceraldehyde 3-phosphate + H2O (R02722, EC 4.2.1.20). Catalysed by tryptophan synthase beta chain: KWG62_10050.

Name of this pathway: Biosynthesis of secondary metabolites - Allobaculum mucilyticum
KEGG pathway amuo01110
Class: Pathway map
